Reactions with no subsystem in Mycoplasma glycophilum ATCC 35277
Subsystem of EMBL GEMs Mycoplasma glycophilum ATCC 35277, a genome-scale metabolic model of Mycoplasma glycophilum ATCC 35277. It holds 7 reactions and 2 genes.

reaction | equation | compartment | EC | gene rule | PMID
Cysteine lyase (nadph) | L-Cysteine + H+ + NADPH => L-Alanine + Hydrogen sulfide + NADP+ | cytosol | - | - | -
Biomass reaction | 0.000215957 10-Formyltetrahydrofolate + 0.497466 L-Alanine + 0.000215957 S-Adenosyl-L-methionine + 0.286451 L-Arginine + 0.233442 L-Asparagine + 0.233442 L-Aspartate + 52.4155 ATP + 0.00504062 Calcium + 0.00504062 Chloride + 0.000557809 CoA + 9.68419e-05 Co2+ + 0.129292 CTP + 0.000686609 Cu2+ + 0.0886878 L-Cysteine + 0.0253397 DATP + 0.0261638 DCTP + 0.0261638 DGTP + 0.0253397 DTTP + 0.000215957 FAD + 0.00650293 Fe2+ + 0.00756142 Fe3+ + 0.254849 L-Glutamine + 0.254849 L-Glutamate + 0.59329 Glycine + 0.208303 GTP + 47.0666 H2O + 0.0917461 L-Histidine + 0.281354 L-Isoleucine + 0.189029 Potassium + 0.436303 L-Leucine + 0.332324 L-Lysine + 0.148832 L-Methionine + 0.00840103 Magnesium + 0.000215957 5,10-Methylenetetrahydrofolate + 0.000669178 Mn2+ + 9.68419e-05 Menaquinol 8 + 0.00177318 NAD+ + 0.000432883 NADP+ + 0.179414 L-Phenylalanine + 0.214074 L-Proline + 0.000215957 Pyridoxal 5'-phosphate + 0.000215957 Riboflavin + 0.208977 L-Serine + 0.004201 Sulfate + 0.000215957 5,6,7,8-Tetrahydrofolate + 0.000215957 Thiamine diphosphate + 0.245675 L-Threonine + 0.0550478 L-Tryptophan + 0.133541 L-Tyrosine + 0.0968419 Undecaprenyl-diphospho-N-acetylmuramoyl-(N-acetylglucosamine)-L-ala-D-glu-meso-2,6-diaminopimeloyl-D-ala-D-ala + 0.139553 UTP + 0.409798 L-Valine + 0.000330231 Zinc => 52.2462 ADP + 52.2462 H+ + 52.242 Phosphate + 0.749462 Diphosphate | cytosol | - | - | -
Hydroxymethylglutaryl CoA synthase (ir) | Acetoacetyl-CoA + Acetyl-CoA + H2O => CoA + H+ + Hydroxymethylglutaryl CoA | cytosol | 2.3.3.10 | - | -
Hydroxymethylglutaryl CoA reductase (ir) | 2 H+ + 2 NADPH + Hydroxymethylglutaryl CoA => CoA + 2 NADP+ + R Mevalonate | cytosol | 1.1.1.34 | - | -
NADH peroxidase | H+ + Hydrogen peroxide + NADH => 2 H2O + NAD+ | cytosol | 1.11.1.1 | - | -
Nicotinate phosphoribosyltransferase | Nicotinate D-ribonucleotide + Diphosphate <=> H+ + Nicotinate + 5-Phospho-alpha-D-ribose 1-diphosphate | cytosol | - | WP_044888855.1 | -
Phosphoglycerate mutase | 3-Phospho-D-glycerate <=> D-Glycerate 2-phosphate | cytosol | 5.4.2.12 | WP_027333477.1 | -

Genes: WP_044888855.1, WP_027333477.1